Pantothenate and CoA biosynthesis in Lactiplantibacillus plantarum subsp. plantarum
Subsystem of Lactobacillus plantarum subsp. plantarum ST-III (Tjmoutinho/Lactobacillus), a genome-scale metabolic model of Lactiplantibacillus plantarum subsp. plantarum. It holds 11 reactions and 7 genes.
The model file names no subsystems; reactions are grouped by the subsystem or pathway that their identifiers have in BiGG, VMH, KEGG or MetaCyc, so a group may be only a fragment of its pathway.

- ATP + PAN <-> ADP + H+ + 4-phosphopantothenate in the cytosol. ATP:pantothenate 4'-phosphotransferase (EC 2.7.1.33), encoded by 889932_._4_._peg_._723 or 889932_._4_._peg_._723.
- CTP + L-Cysteine + 4-phosphopantothenate -> PPi + CMP + 2 H+ + (R)-4'-Phosphopantothenoyl-L-cysteine in the cytosol. (R)-4'-Phosphopantothenate:L-cysteine ligase (EC 6.3.2.5), encoded by 889932_._4_._peg_._1311.
- ATP + N-Pantothenoylcysteine <-> ADP + H+ + (R)-4'-Phosphopantothenoyl-L-cysteine in the cytosol. ATP:pantothenate 4'-phosphotransferase (EC 2.7.1.33), encoded by 889932_._4_._peg_._723.
- H+ + (R)-4'-Phosphopantothenoyl-L-cysteine -> CO2 + Phosphopantetheine in the cytosol. N-[(R)-4'-Phosphopantothenoyl]-L-cysteine carboxy-lyase (EC 4.1.1.36), encoded by 889932_._4_._peg_._1311 and 889932_._4_._peg_._1311.
- ATP + Phosphopantetheine <-> PPi + Dephospho-CoA in the cytosol. ATP:pantetheine-4'-phosphate adenylyltransferase (EC 2.7.7.3), encoded by 889932_._4_._peg_._1797.
- ATP + Dephospho-CoA -> ADP + CoA + H+ in the cytosol. ATP:dephospho-CoA 3'-phosphotransferase (EC 2.7.1.24), encoded by 889932_._4_._peg_._1218.
- ATP + Pantetheine <-> ADP + H+ + Phosphopantetheine in the cytosol. ATP:pantothenate 4'-phosphotransferase (EC 2.7.1.33, 2.7.1.34), encoded by 889932_._4_._peg_._723.
- ATP + L-Cysteine + 4-phosphopantothenate -> PPi + AMP + 2 H+ + (R)-4'-Phosphopantothenoyl-L-cysteine in the cytosol. (R)-4'-Phosphopantothenate:L-cysteine ligase (EC 6.3.2.5, 6.3.2.51), encoded by 889932_._4_._peg_._1311.
- NADP + Pantoate <-> NADPH + H+ + 2-Dehydropantoate in the cytosol. (R)-Pantoate:NADP+ 2-oxidoreductase (EC 1.1.1.169), encoded by (889932_._4_._peg_._2125 or 889932_._4_._peg_._2333) or (889932_._4_._peg_._2125 or 889932_._4_._peg_._2333).
- H2O + 3-Methyl-2-oxobutanoate + 5-10-Methylenetetrahydrofolate <-> Tetrahydrofolate + 2-Dehydropantoate in the cytosol. 5,10-Methylenetetrahydrofolate:3-methyl-2-oxobutanoate hydroxymethyltransferase (EC 2.1.2.11), encoded by 889932_._4_._peg_._2272.
- CoA + apo-ACP -> Adenosine 3-5-bisphosphate + ACP in the cytosol. CoA:apo-[acyl-carrier-protein] pantetheinephosphotransferase (EC 2.7.8.-, 2.7.8.7), no gene assigned.